One subsystem of Achromobacter xylosoxidans GCA_001957055.1 (cristalzucsd/Achromobacter_xylosoxidans), a genome-scale metabolic model of Achromobacter xylosoxidans: 19 reactions and 24 genes.
The model file names no subsystems; reactions are grouped by the subsystem or pathway that their identifiers have in BiGG, VMH, KEGG or MetaCyc, so a group may be only a fragment of its pathway.

1. Fructose-bisphosphatase, EC 3.1.3.11
   D-Fructose 1,6-bisphosphate + H2O -> Phosphate + D-Fructose 6-phosphate  (cytoplasm)
   Genes: G_OMG86925__46__1 [OMG86925.1]
   Rhea 11067, 11065; MetaNetX MNXR99465

2. Glucose-6-phosphate isomerase, EC 5.3.1.9
   D-Glucose 6-phosphate <-> D-Fructose 6-phosphate  (cytoplasm)
   Genes: G_OMG77682__46__1 [OMG77682.1] or G_OMG88376__46__1 [OMG88376.1]
   MetaNetX MNXR102535

3. Fructose 6-phosphate aldolase, EC 4.1.2
   D-Fructose 6-phosphate <-> Glyceraldehyde 3-phosphate + Dihydroxyacetone  (cytoplasm)
   Genes: G_OMG86137__46__1 [OMG86137.1]
   Rhea 28002, 28003; MetaNetX MNXR99075

4. Fructose-bisphosphate aldolase, EC 4.1.2.13
   D-Fructose 1,6-bisphosphate <-> Dihydroxyacetone phosphate + Glyceraldehyde 3-phosphate  (cytoplasm)
   Genes: G_OMG88798__46__1 [OMG88798.1]
   Rhea 14729, 14732; KEGG R01068; MetaNetX MNXR99459

5. Triose-phosphate isomerase, EC 5.3.1.1
   Dihydroxyacetone phosphate <-> Glyceraldehyde 3-phosphate  (cytoplasm)
   Genes: G_OMG87368__46__1 [OMG87368.1]
   Rhea 18587, 18588; KEGG R01015; MetaNetX MNXR104918

6. Glyceraldehyde-3-phosphate dehydrogenase, EC 1.2.1.12, 1.2.1.59
   NAD+ + Glyceraldehyde 3-phosphate + Phosphate <-> 3-Phospho-D-glyceroyl phosphate + H+ + NADH  (cytoplasm)
   Genes: G_OMG88755__46__1 [OMG88755.1]
   Rhea 10303, 10300; KEGG R01061; MetaNetX MNXR100040

7. Phosphoglycerate kinase, EC 2.7.2.3
   3-Phospho-D-glycerate + ATP <-> 3-Phospho-D-glyceroyl phosphate + ADP  (cytoplasm)
   Genes: G_OMG88756__46__1 [OMG88756.1]
   Rhea 14801, 14804; KEGG R01512; MetaNetX MNXR102538

8. Glucose-1-phosphate adenylyltransferase, EC 2.7.7.27
   H+ + ATP + D-Glucose 1-phosphate -> ADPglucose + Diphosphate  (cytoplasm)
   Rhea 12122, 12121; KEGG R00948; MetaNetX MNXR100243

9. Glycogen synthase (ADPGlc), EC 2.4.1.21
   ADPglucose -> H+ + ADP + Glycogen  (cytoplasm)
   Genes: G_OMG77576__46__1 [OMG77576.1]
   MetaNetX MNXR100223

10. 1,4-alpha-glucan branching enzyme (glycogen -> bglycogen), EC 2.4.1.18
   Glycogen -> Branching glycogen  (cytoplasm)
   Genes: G_OMG77767__46__1 [OMG77767.1]
   MetaNetX MNXR100155

11. Glycogen debranching enzyme (bglycogen -> glycogen), EC 2.4.1.18
   Branching glycogen -> Glycogen  (cytoplasm)
   Genes: G_OMG77767__46__1 [OMG77767.1]
   MetaNetX MNXR100155

12. Glucose-1-phosphatase, EC 3.1.3.10
   D-Glucose 1-phosphate + H2O -> Phosphate + D-Glucose  (cytoplasm)
   Rhea 19933, 19936; KEGG R00304; MetaNetX MNXR99844

13. Enolase, EC 4.2.1.11
   D-Glycerate 2-phosphate <-> Phosphoenolpyruvate + H2O  (cytoplasm)
   Genes: G_OMG87160__46__1 [OMG87160.1] or G_OMG82989__46__1 [OMG82989.1]
   Rhea 10166, 10165; KEGG R00658; MetaNetX MNXR97932

14. Pyruvate kinase, EC 2.7.1.40
   Phosphoenolpyruvate + H+ + ADP -> ATP + Pyruvate  (cytoplasm)
   Genes: G_OMG84647__46__1 [OMG84647.1]
   Rhea 18160, 18159; KEGG R00200; MetaNetX MNXR103371

15. Phosphoenolpyruvate synthase, EC 2.7.9.2
   ATP + H2O + Pyruvate -> Phosphoenolpyruvate + 2 H+ + Phosphate + AMP  (cytoplasm)
   Genes: G_OMG82150__46__1 [OMG82150.1] or G_OMG79603__46__1 [OMG79603.1] or G_OMG79889__46__1 [OMG79889.1]
   Rhea 11364, 11367; KEGG R00199; MetaNetX MNXR103140

16. Pyruvate dehydrogenase, EC 1.8.1.4, 1.2.1.51, 1.2.4.1, 2.3.1.12
   NAD+ + Pyruvate + CoA -> Acetyl-CoA + NADH + CO2  (cytoplasm)
   Genes: (G_OMG87137__46__1 [OMG87137.1] or G_OMG79701__46__1 [OMG79701.1] or G_OMG79701__46__1 [OMG79701.1] or G_OMG79929__46__1 [OMG79929.1] or G_OMG79929__46__1 [OMG79929.1]) and G_OMG79930__46__1 [OMG79930.1] and G_OMG79931__46__1 [OMG79931.1] and G_OMG84352__46__1 [OMG84352.1]
   Rhea 28043, 28045; KEGG R00209; MetaNetX MNXR102425

17. Glucose-1-phosphatase, EC 3.1.3.10
   H2O + D-Glucose 1-phosphate -> D-Glucose + Phosphate  (periplasm)
   Rhea 19933, 19936; KEGG R00304; MetaNetX MNXR99844

18. Phosphoglycerate mutase, EC 5.4.2.1, 5.4.2.11, 5.4.2.12
   D-Glycerate 2-phosphate <-> 3-Phospho-D-glycerate  (cytoplasm)
   Genes: G_OMG85046__46__1 [OMG85046.1]
   Rhea 15902, 15903; KEGG R01518; MetaNetX MNXR102547

19. Glucose-6-phosphate phosphatase, EC 3.1.3.9, 3.1.3.58
   H2O + D-Glucose 6-phosphate -> Phosphate + D-Glucose  (cytoplasm)
   Genes: G_OMG83114__46__1 [OMG83114.1]
   Rhea 16691, 16689; KEGG R00303; MetaNetX MNXR99912

Genes: G_OMG86925__46__1, G_OMG84647__46__1, G_OMG87160__46__1, G_OMG82989__46__1, G_OMG88798__46__1, G_OMG82150__46__1, G_OMG79603__46__1, G_OMG79889__46__1, G_OMG77682__46__1, G_OMG88376__46__1, G_OMG88756__46__1, G_OMG88755__46__1, G_OMG85046__46__1, G_OMG87368__46__1, G_OMG83114__46__1, G_OMG77767__46__1, G_OMG86137__46__1, G_OMG77576__46__1, G_OMG87137__46__1, G_OMG79701__46__1, G_OMG79929__46__1, G_OMG79930__46__1, G_OMG79931__46__1, G_OMG84352__46__1

Subsystem: Glycolysis / Gluconeogenesis